Vitamin B2 metabolism in an organism or community that the file does not name
Subsystem of Model Exported from COBRA Toolbox (VorholtLab/PhyllosphereDynamics), a genome-scale metabolic model of an organism or community that the file does not name. It holds 15 reactions and 11 genes.

reaction | equation | compartment | EC | gene rule | PMID
DB4PS: 3,4-Dihydroxy-2-butanone-4-phosphate synthase | D-Ribulose 5-phosphate -> 3,4-dihydroxy-2-butanone 4-phosphate + Formate | cytosol | 4.1.99.12 | WP_062425907.1 or WP_062441404.1 or WP_062442755.1 | -
RBFSa: Riboflavin synthase | 4-(1-D-Ribitylamino)-5-aminouracil + 3,4-dihydroxy-2-butanone 4-phosphate -> 6,7-Dimethyl-8-(1-D-ribityl)lumazine + 2 H_2O + Phosphate | cytosol | 2.5.1.78, 2.5.1.9 | WP_062443485.1 or WP_062443486.1 | -
RBFSb: Riboflavin synthase | 2 6,7-Dimethyl-8-(1-D-ribityl)lumazine -> 4-(1-D-Ribitylamino)-5-aminouracil + Riboflavin | cytosol | 2.5.1.9 | WP_062443485.1 or WP_062443486.1 | -
RBFK: Riboflavin kinase | ATP + Riboflavin -> ADP + FMN C17H19N4O9P + H+ | cytosol | 2.7.1.26 | WP_062438604.1 | -
FMNAT: FMN adenylyltransferase | ATP + FMN C17H19N4O9P + H+ -> Flavin adenine dinucleotide oxidized + Diphosphate | cytosol | 2.7.7.2 | WP_062437695.1 or WP_062438604.1 | -
FMNRx: FMN reductase | FMN C17H19N4O9P + H+ + Nicotinamide adenine dinucleotide - reduced -> Reduced FMN + Nicotinamide adenine dinucleotide | cytosol | 1.5.1.-, 1.5.1.36, 1.5.1.39, 1.5.1.41, 1.5.1.42 | WP_062444049.1 | -
FMNRx2: FMN reductase | FMN C17H19N4O9P + H+ + Nicotinamide adenine dinucleotide phosphate - reduced -> Reduced FMN + Nicotinamide adenine dinucleotide phosphate | cytosol | 1.5.1.-, 1.5.1.38, 1.5.1.39 | WP_062440029.1 | -
DHPPDA: Diaminohydroxyphosphoribosylaminopyrimidine deaminase | 2 5 Diamino 6 hydroxy 4 5 phosphoribosylamino pyrimidine + H_2O + H+ -> 5-Amino-6-(5'-phosphoribosylamino)uracil + Ammonium | cytosol | - | - | -
APRAUR: 5-amino-6-(5-phosphoribosylamino)uracil reductase | 5-Amino-6-(5'-phosphoribosylamino)uracil + H+ + Nicotinamide adenine dinucleotide phosphate - reduced -> 5-Amino-6-(5'-phosphoribitylamino)uracil + Nicotinamide adenine dinucleotide phosphate | cytosol | 1.1.1.193 | WP_062443489.1 | -
PMDPHT: Pyrimidine phosphatase | 5-Amino-6-(5'-phosphoribitylamino)uracil + H_2O -> 4-(1-D-Ribitylamino)-5-aminouracil + Phosphate | cytosol | 3.1.3.-, 3.1.3.104 | - | -
DHPPDA2: Diaminohydroxyphosphoribosylaminopryrimidine deaminase (25drapp) | 2,5-Diamino-6-(ribosylamino)-4-(3H)-pyrimidinone 5'-phosphate + H_2O + H+ -> 5-Amino-6-(5'-phosphoribosylamino)uracil + Ammonium | cytosol | 3.5.4.26 | WP_062443489.1 | -
GTPCII: GTP cyclohydrolase II | GTP + 3 H_2O -> 2 5 Diamino 6 hydroxy 4 5 phosphoribosylamino pyrimidine + Formate + 2 H+ + Diphosphate | cytosol | - | WP_062425907.1 or WP_062441404.1 or WP_062442755.1 | -
GTPCII2: GTP cyclohydrolase II (25drapp) | GTP + 3 H_2O -> 2,5-Diamino-6-(ribosylamino)-4-(3H)-pyrimidinone 5'-phosphate + Formate + 2 H+ + Diphosphate | cytosol | 3.5.4.25 | WP_062425907.1 or WP_062441404.1 or WP_062442755.1 | -
GDPDPK: GDP diphosphokinase | ATP + GDP -> AMP + H+ + Guanosine 3',5'-bis(diphosphate) | cytosol | 2.7.6.5 | WP_062426150.1 | -
GTPDPK: GTP diphosphokinase | ATP + GTP -> AMP + Guanosine 3'-diphosphate 5'-triphosphate + H+ | cytosol | 2.7.6.5 | WP_062426150.1 | -

Genes: WP_062443489.1, WP_062425907.1, WP_062441404.1, WP_062442755.1, WP_062437695.1, WP_062438604.1, WP_062444049.1, WP_062440029.1, WP_062426150.1, WP_062443485.1, WP_062443486.1